One subsystem of Lactobacillus paracasei subsp. paracasei CNCM I-4649 (Tjmoutinho/Lactobacillus), a genome-scale metabolic model of Lacticaseibacillus paracasei subsp. paracasei: 6 reactions and 1 gene.
The model file names no subsystems; reactions are grouped by the subsystem or pathway that their identifiers have in BiGG, VMH, KEGG or MetaCyc, so a group may be only a fragment of its pathway.

reaction | equation | compartment | EC | gene rule | PMID
Hexanoyl-CoA:acetyl-CoA C-acyltransferase | Acetyl-CoA + Hexanoyl-CoA <-> CoA + 3-Oxooctanoyl-CoA | cytosol | 2.3.1.16 | 1256211_._3_._peg_._554 | -
Octanoyl-CoA:acetyl-CoA C-acyltransferase | Acetyl-CoA + Octanoyl-CoA <-> CoA + 3-Oxodecanoyl-CoA | cytosol | 2.3.1.16 | 1256211_._3_._peg_._554 | -
myristoyl-CoA:acetylCoA C-myristoyltransferase | Acetyl-CoA + Myristoyl-CoA <-> CoA + 3-Oxopalmitoyl-CoA | cytosol | 2.3.1.155, 2.3.1.16 | 1256211_._3_._peg_._554 | -
Decanoyl-CoA:acetyl-CoA C-acyltransferase | Acetyl-CoA + Decanoyl-CoA <-> CoA + 3-Oxododecanoyl-CoA | cytosol | 2.3.1.16 | 1256211_._3_._peg_._554 | -
butanoyl-CoA:acetyl-CoA C-butanoyltransferase | Acetyl-CoA + Butyryl-CoA <-> CoA + 3-Oxohexanoyl-CoA | cytosol | 2.3.1.16, 2.3.1.9 | 1256211_._3_._peg_._554 or 1256211_._3_._peg_._554 | -
Lauroyl-CoA:acetyl-CoA C-acyltransferase | Acetyl-CoA + Lauroyl-CoA <-> CoA + 3-Oxotetradecanoyl-CoA | cytosol | 2.3.1.16 | 1256211_._3_._peg_._554 | -

Subsystem: Fatty acid elongation